1307444.5 (emmamglass/PATHGENN): Ubiquinone and other terpenoid-quinone biosynthesis
Organism: Fusobacterium hwasookii ChDC F300
15 reactions and 11 genes.
The model file names no subsystems; reactions are grouped by the subsystem or pathway that their identifiers have in BiGG, VMH, KEGG or MetaCyc, so a group may be only a fragment of its pathway.
The model names genes by KEGG entries, such as abao:BEQ56_10890. These are probably homologs, not this organism's own genes.

1. R05614 (rxn32357_c), EC 2.1.1.64
   2-Octaprenyl-3-methyl-5-hydroxy-6-methoxy-1,4-benzoquinone + S-Adenosyl-L-methionine <=> Ubiquinone-8 + S-Adenosyl-homocysteine + 3 H+  (cytosol)
   Genes: abao:BEQ56_10890 or bhan:CGC63_11090 or ali:AZOLI_p60002 or cvo:CVOL_0041

2. S-Adenosyl-L-Methionine:3-(All-Trans-Octaprenyl)Benzene-1,2-Diol 2-O-Methyltransferase (rxn03395_c), EC 2.1.1.222
   2-Octaprenyl-6-hydroxyphenol + S-Adenosyl-L-methionine <=> 2-Octaprenyl-6-methoxyphenol + S-Adenosyl-homocysteine + H+  (cytosol)
   Genes: abao:BEQ56_10890 or bhan:CGC63_11090 or ali:AZOLI_p60002 or cvo:CVOL_0041

3. S-Adenosyl-L-Methionine:3-Polyprenylcatechol 1-O-Methyltransferase; (rxn33220_c), EC 2.1.1.-, 2.1.1.222
   3-Polyprenylcatechol + S-Adenosyl-L-methionine <=> 2-Polyprenyl-6-methoxyphenol + S-Adenosyl-homocysteine + H+  (cytosol)
   Genes: abao:BEQ56_10890 or bhan:CGC63_11090 or ali:AZOLI_p60002 or cvo:CVOL_0041

4. R08781 (rxn15785_c), EC 2.1.1.114, 2.1.1.64
   2-Polyprenyl-3-methyl-5-hydroxy-6-methoxy-1,4-benzoquinone + S-Adenosyl-L-methionine <=> Q + S-Adenosyl-homocysteine  (cytosol)
   Genes: abao:BEQ56_10890 or bhan:CGC63_11090 or ali:AZOLI_p60002 or cvo:CVOL_0041

5. R08774 (rxn15783_c), EC 2.1.1.201
   2-Polyprenyl-6-methoxy-1,4-benzoquinone + S-Adenosyl-L-methionine <=> 2-Polyprenyl-3-methyl-6-methoxy-1,4-benzoquinone + S-Adenosyl-homocysteine + H+  (cytosol)
   Genes: smup:SMPSPU_235

6. S-Adenosyl-L-Methione:Demethylmenaquinone Methyltransferase (rxn06831_c), EC 2.1.1.163
   2dmmq7 + S-Adenosyl-L-methionine <=> S-Adenosyl-homocysteine + H+ + mql7  (cytosol)
   Genes: smup:SMPSPU_235

7. S-adenosyl-L-methione:demethylmenaquinol methyltransferase (rxn16584_c), EC 2.1.1.163
   Demethylmenaquinol + S-Adenosyl-L-methionine <=> S-Adenosyl-homocysteine + H+ + Menaquinol  (cytosol)
   Genes: smup:SMPSPU_235

8. Nadh:Menaquinone Oxidoreductase (rxn11156_c), EC 1.6.5.2
   mql7 + NADH + H+ <=> Menaquinol + NAD  (cytosol)
   Genes: nth:Nther_0880 or bcz:BCE33L3128

9. Tyrosine Transaminase (rxn37937_c), EC 2.6.1.1, 2.6.1.5, 2.6.1.57
   L-Tyrosine + 2-Oxoglutarate <=> p-hydroxyphenylpyruvate + L-Glutamate  (cytosol)
   Genes: fhw:RN87_08730 or fhw:RN87_09730

10. RXN-2562 (rxn23800_c), EC 2.1.1.95
   delta-Tocopherol + S-Adenosyl-L-methionine => beta-Tocopherol + S-Adenosyl-homocysteine + H+  (cytosol)
   Genes: rev:HUE57_04210

11. S-adenosyl-L-methionine:gamma-tocopherol 5-O-methyltransferase (rxn27334_c), EC 2.1.1.95
   gamma-Tocopherol + S-Adenosyl-L-methionine => Vitamin E + S-Adenosyl-homocysteine + H+  (cytosol)
   Genes: rev:HUE57_04210

12. R07501 (rxn23797_c), EC 2.1.1.-, 2.1.1.295
   2-Methyl-6-phytylquinol + S-Adenosyl-L-methionine => 2,3-Dimethyl-5-phytylquinol + S-Adenosyl-homocysteine + H+  (cytosol)
   Genes: ths:TES1_1284

13. rxn03397_c, EC 2.1.1.201
   2-Octaprenyl-6-methoxy-1,4-benzoquinone + S-Adenosyl-L-methionine => 2-Octaprenyl-3-methyl-6-methoxy-1,4-benzoquinone + S-Adenosyl-homocysteine + H+  (cytosol)
   Genes: smup:SMPSPU_235

14. rxn04674 (rxn04674_c), EC 2.1.1.163
   Demethylphylloquinone + S-Adenosyl-L-methionine => Vitamin K1 + S-Adenosyl-homocysteine + H+  (cytosol)
   Genes: smup:SMPSPU_235

15. chorismate pyruvate-lyase (4-hydroxybenzoate-forming) (rxn00966_c), EC 4.1.3.40
   Pyruvate + 4-Hydroxybenzoate => Chorismate  (cytosol)

Genes: abao:BEQ56_10890, bhan:CGC63_11090, ali:AZOLI_p60002, cvo:CVOL_0041, fhw:RN87_08730, fhw:RN87_09730, rev:HUE57_04210, nth:Nther_0880, bcz:BCE33L3128, ths:TES1_1284, smup:SMPSPU_235